Pathway: Biosynthesis of secondary metabolites - Planococcus maritimus (part 1 of 2)
KEGG pathway pmat01110
Organism: Planococcus maritimus (Prokaryotes > Bacteria > Bacilli > Planococcus)
Projected from a reference pathway through KEGG orthologs, so not all of it need apply to this organism.
Only part of this genome's gene assignments is listed here.
Class: Pathway map

[Valine/isoleucine biosynthesis, pyruvate => valine / 2-oxobutanoate => isoleucine (module M00019, complete in this genome)]
1. Pyruvate <=> (S)-2-Acetolactate. (S)-2-Acetolactate + CO2 <=> 2 Pyruvate (R00226, EC 2.2.1.6). Catalysed by acetolactate synthase I/II/III large subunit: BBI11_01485, BBI11_04980; acetolactate synthase I/III small subunit: BBI11_01490.
2. (S)-2-Acetolactate <=> 3-Hydroxy-3-methyl-2-oxobutanoic acid (R05071, EC 1.1.1.86). Catalysed by ketol-acid reductoisomerase: BBI11_01495.
3. 3-Hydroxy-3-methyl-2-oxobutanoic acid <=> (R)-2,3-Dihydroxy-3-methylbutanoate. (R)-2,3-Dihydroxy-3-methylbutanoate + NADP+ <=> 3-Hydroxy-3-methyl-2-oxobutanoic acid + NADPH + H+ (R04440, EC 1.1.1.86). Catalysed by ketol-acid reductoisomerase: BBI11_01495.
  Alternative to steps 2-3: (S)-2-Acetolactate => (R)-2,3-Dihydroxy-3-methylbutanoate. (R)-2,3-Dihydroxy-3-methylbutanoate + NADP+ <=> (S)-2-Acetolactate + NADPH + H+ (R04439, EC 1.1.1.86). Catalysed by ketol-acid reductoisomerase: BBI11_01495.
4. (R)-2,3-Dihydroxy-3-methylbutanoate <=> 3-Methyl-2-oxobutanoic acid. (R)-2,3-Dihydroxy-3-methylbutanoate <=> 3-Methyl-2-oxobutanoic acid + H2O (R04441, EC 4.2.1.9). Catalysed by dihydroxy-acid dehydratase: BBI11_05410.
5. 3-Methyl-2-oxobutanoic acid <=> L-Valine. L-Valine + 2-Oxoglutarate <=> 3-Methyl-2-oxobutanoic acid + L-Glutamate (R01214, EC 2.6.1.42). Catalysed by branched-chain amino acid aminotransferase: BBI11_00385, BBI11_01480.
6. New starting compound: 2-Oxobutanoate <=> (S)-2-Aceto-2-hydroxybutanoate. Pyruvate + 2-Oxobutanoate <=> (S)-2-Aceto-2-hydroxybutanoate + CO2 (R08648, EC 2.2.1.6). Catalysed by acetolactate synthase I/II/III large subunit: BBI11_01485, BBI11_04980; acetolactate synthase I/III small subunit: BBI11_01490.
7. (S)-2-Aceto-2-hydroxybutanoate <=> (R)-3-Hydroxy-3-methyl-2-oxopentanoate (R05069, EC 1.1.1.86). Catalysed by ketol-acid reductoisomerase: BBI11_01495.
8. (R)-3-Hydroxy-3-methyl-2-oxopentanoate <=> (R)-2,3-Dihydroxy-3-methylpentanoate. (R)-2,3-Dihydroxy-3-methylpentanoate + NADP+ <=> (R)-3-Hydroxy-3-methyl-2-oxopentanoate + NADPH + H+ (R05068, EC 1.1.1.86). Catalysed by ketol-acid reductoisomerase: BBI11_01495.
9. (R)-2,3-Dihydroxy-3-methylpentanoate <=> (S)-3-Methyl-2-oxopentanoic acid. (R)-2,3-Dihydroxy-3-methylpentanoate <=> (S)-3-Methyl-2-oxopentanoic acid + H2O (R05070, EC 4.2.1.9). Catalysed by dihydroxy-acid dehydratase: BBI11_05410.
10. (S)-3-Methyl-2-oxopentanoic acid <=> L-Isoleucine. L-Isoleucine + 2-Oxoglutarate <=> (S)-3-Methyl-2-oxopentanoic acid + L-Glutamate (R02199, EC 2.6.1.42). Catalysed by branched-chain amino acid aminotransferase: BBI11_00385, BBI11_01480.

[Histidine biosynthesis, PRPP => histidine (module M00026, complete in this genome)]
1. 5-Phospho-alpha-D-ribose 1-diphosphate <=> 1-(5-Phospho-D-ribosyl)-ATP. 1-(5-Phospho-D-ribosyl)-ATP + Diphosphate <=> ATP + 5-Phospho-alpha-D-ribose 1-diphosphate (R01071, EC 2.4.2.17). Catalysed by ATP phosphoribosyltransferase: BBI11_06370.
2. 1-(5-Phospho-D-ribosyl)-ATP <=> Phosphoribosyl-AMP. 1-(5-Phospho-D-ribosyl)-ATP + H2O <=> Phosphoribosyl-AMP + Diphosphate (R04035, EC 3.6.1.31). Catalysed by phosphoribosyl-AMP cyclohydrolase / phosphoribosyl-ATP pyrophosphohydrolase: BBI11_06400.
3. Phosphoribosyl-AMP <=> 5-(5-Phospho-D-ribosylaminoformimino)-1-(5-phosphoribosyl)-imidazole-4-carboxamide. Phosphoribosyl-AMP + H2O <=> 5-(5-Phospho-D-ribosylaminoformimino)-1-(5-phosphoribosyl)-imidazole-4-carboxamide (R04037, EC 3.5.4.19). Catalysed by phosphoribosyl-AMP cyclohydrolase / phosphoribosyl-ATP pyrophosphohydrolase: BBI11_06400.
4. 5-(5-Phospho-D-ribosylaminoformimino)-1-(5-phosphoribosyl)-imidazole-4-carboxamide <=> N-(5'-Phospho-D-1'-ribulosylformimino)-5-amino-1-(5''-phospho-D-ribosyl)-4-imidazolecarboxamide (R04640, EC 5.3.1.16). Catalysed by phosphoribosylformimino-5-aminoimidazole carboxamide ribotide isomerase: BBI11_06390.
5. N-(5'-Phospho-D-1'-ribulosylformimino)-5-amino-1-(5''-phospho-D-ribosyl)-4-imidazolecarboxamide <=> D-erythro-1-(Imidazol-4-yl)glycerol 3-phosphate. N-(5'-Phospho-D-1'-ribulosylformimino)-5-amino-1-(5''-phospho-D-ribosyl)-4-imidazolecarboxamide + L-Glutamine <=> D-erythro-1-(Imidazol-4-yl)glycerol 3-phosphate + 1-(5'-Phosphoribosyl)-5-amino-4-imidazolecarboxamide + L-Glutamate (R04558, EC 4.3.2.10). Catalysed by imidazole glycerol-phosphate synthase subunit HisF: BBI11_06395; imidazole glycerol-phosphate synthase subunit HisH: BBI11_06385.
6. D-erythro-1-(Imidazol-4-yl)glycerol 3-phosphate <=> 3-(Imidazol-4-yl)-2-oxopropyl phosphate. D-erythro-1-(Imidazol-4-yl)glycerol 3-phosphate <=> 3-(Imidazol-4-yl)-2-oxopropyl phosphate + H2O (R03457, EC 4.2.1.19). Catalysed by imidazoleglycerol-phosphate dehydratase: BBI11_06380.
7. 3-(Imidazol-4-yl)-2-oxopropyl phosphate <=> L-Histidinol phosphate. L-Histidinol phosphate + 2-Oxoglutarate <=> 3-(Imidazol-4-yl)-2-oxopropyl phosphate + L-Glutamate (R03243, EC 2.6.1.9). Catalysed by histidinol-phosphate aminotransferase: BBI11_02410.
8. L-Histidinol phosphate <=> L-Histidinol. L-Histidinol phosphate + H2O <=> L-Histidinol + Orthophosphate (R03013, EC 3.1.3.15). Catalysed by histidinol-phosphatase (PHP family): BBI11_07280.
9. L-Histidinol <=> L-Histidinal. L-Histidinol + NAD+ <=> L-Histidinal + NADH + H+ (R03012, EC 1.1.1.23). Catalysed by histidinol dehydrogenase: BBI11_06375.
10. L-Histidinal <=> L-Histidine. L-Histidinal + H2O + NAD+ <=> L-Histidine + NADH + H+ (R01163, EC 1.1.1.23). Catalysed by histidinol dehydrogenase: BBI11_06375.

[Riboflavin biosynthesis, plants and bacteria, GTP => riboflavin/FMN/FAD (module M00125, complete in this genome)]
1. GTP <=> 2,5-Diamino-6-(5-phospho-D-ribosylamino)pyrimidin-4(3H)-one. GTP + 4 H2O <=> Formate + 2,5-Diamino-6-(5-phospho-D-ribosylamino)pyrimidin-4(3H)-one + 2 Orthophosphate (R00425, EC 3.5.4.25). Catalysed by 3,4-dihydroxy 2-butanone 4-phosphate synthase / GTP cyclohydrolase II: BBI11_03070.
2. 2,5-Diamino-6-(5-phospho-D-ribosylamino)pyrimidin-4(3H)-one <=> 5-Amino-6-(5'-phosphoribosylamino)uracil. 2,5-Diamino-6-(5-phospho-D-ribosylamino)pyrimidin-4(3H)-one + H2O <=> 5-Amino-6-(5'-phosphoribosylamino)uracil + Ammonia (R03459, EC 3.5.4.26). Catalysed by diaminohydroxyphosphoribosylaminopyrimidine deaminase / 5-amino-6-(5-phosphoribosylamino)uracil reductase: BBI11_03060.
3. 5-Amino-6-(5'-phosphoribosylamino)uracil <=> 5-Amino-6-(5'-phospho-D-ribitylamino)uracil. 5-Amino-6-(5'-phospho-D-ribitylamino)uracil + NADP+ <=> 5-Amino-6-(5'-phosphoribosylamino)uracil + NADPH + H+ (R03458, EC 1.1.1.193). Catalysed by diaminohydroxyphosphoribosylaminopyrimidine deaminase / 5-amino-6-(5-phosphoribosylamino)uracil reductase: BBI11_03060.
4. 5-Amino-6-(5'-phospho-D-ribitylamino)uracil <=> 5-Amino-6-(1-D-ribitylamino)uracil. 5-Amino-6-(5'-phospho-D-ribitylamino)uracil + H2O <=> 5-Amino-6-(1-D-ribitylamino)uracil + Orthophosphate (R07280, EC 3.1.3.104). Catalysed by 5-amino-6-(5-phospho-D-ribitylamino)uracil phosphatase: BBI11_11755.
5. New starting compound: D-Ribulose 5-phosphate <=> L-3,4-Dihydroxybutan-2-one 4-phosphate. D-Ribulose 5-phosphate <=> L-3,4-Dihydroxybutan-2-one 4-phosphate + Formate (R07281, EC 4.1.99.12). Catalysed by 3,4-dihydroxy 2-butanone 4-phosphate synthase / GTP cyclohydrolase II: BBI11_03070.
6. 5-Amino-6-(1-D-ribitylamino)uracil + L-3,4-Dihydroxybutan-2-one 4-phosphate <=> 6,7-Dimethyl-8-(D-ribityl)lumazine. 5-Amino-6-(1-D-ribitylamino)uracil + L-3,4-Dihydroxybutan-2-one 4-phosphate <=> 6,7-Dimethyl-8-(D-ribityl)lumazine + 2 H2O + Orthophosphate (R04457, EC 2.5.1.78). Catalysed by 6,7-dimethyl-8-ribityllumazine synthase: BBI11_03075.
7. 6,7-Dimethyl-8-(D-ribityl)lumazine <=> Riboflavin. 2 6,7-Dimethyl-8-(D-ribityl)lumazine <=> Riboflavin + 5-Amino-6-(1-D-ribitylamino)uracil (R00066, EC 2.5.1.9). Catalysed by riboflavin synthase: BBI11_03065.
8. Riboflavin <=> FMN. ATP + Riboflavin <=> ADP + FMN (R00549, EC 2.7.1.26). Catalysed by riboflavin kinase / FMN adenylyltransferase: BBI11_10620.
9. FMN <=> FAD. ATP + FMN <=> Diphosphate + FAD (R00161, EC 2.7.7.2). Catalysed by riboflavin kinase / FMN adenylyltransferase: BBI11_10620.

[Menaquinone biosynthesis, chorismate (+ polyprenyl-PP) => menaquinol (module M00116, complete in this genome)]
1. Chorismate <=> Isochorismate (R01717, EC 5.4.4.2). Catalysed by menaquinone-specific isochorismate synthase: BBI11_06980.
2. Isochorismate <=> 2-Succinyl-5-enolpyruvyl-6-hydroxy-3-cyclohexene-1-carboxylate. Isochorismate + 2-Oxoglutarate <=> 2-Succinyl-5-enolpyruvyl-6-hydroxy-3-cyclohexene-1-carboxylate + CO2 (R08165, EC 2.2.1.9). Catalysed by 2-succinyl-5-enolpyruvyl-6-hydroxy-3-cyclohexene-1-carboxylate synthase: BBI11_06985.
3. 2-Succinyl-5-enolpyruvyl-6-hydroxy-3-cyclohexene-1-carboxylate <=> (1R,6R)-6-Hydroxy-2-succinylcyclohexa-2,4-diene-1-carboxylate. 2-Succinyl-5-enolpyruvyl-6-hydroxy-3-cyclohexene-1-carboxylate <=> (1R,6R)-6-Hydroxy-2-succinylcyclohexa-2,4-diene-1-carboxylate + Pyruvate (R08166, EC 4.2.99.20). Catalysed by 2-succinyl-6-hydroxy-2,4-cyclohexadiene-1-carboxylate synthase: BBI11_06990.
4. (1R,6R)-6-Hydroxy-2-succinylcyclohexa-2,4-diene-1-carboxylate <=> 2-Succinylbenzoate. 2-Succinylbenzoate + H2O <=> (1R,6R)-6-Hydroxy-2-succinylcyclohexa-2,4-diene-1-carboxylate (R04031, EC 4.2.1.113). Catalysed by o-succinylbenzoate synthase: BBI11_07005.
5. 2-Succinylbenzoate <=> 2-Succinylbenzoyl-CoA. ATP + 2-Succinylbenzoate + CoA <=> AMP + Diphosphate + 2-Succinylbenzoyl-CoA (R04030, EC 6.2.1.26). Catalysed by o-succinylbenzoate---CoA ligase: BBI11_07000.
6. 2-Succinylbenzoyl-CoA <=> 1,4-Dihydroxy-2-naphthoyl-CoA. 2-Succinylbenzoyl-CoA <=> 1,4-Dihydroxy-2-naphthoyl-CoA + H2O (R07263, EC 4.1.3.36). Catalysed by naphthoate synthase: BBI11_06995.
7. 1,4-Dihydroxy-2-naphthoyl-CoA <=> 1,4-Dihydroxy-2-naphthoate. 1,4-Dihydroxy-2-naphthoyl-CoA + H2O <=> 1,4-Dihydroxy-2-naphthoate + CoA (R07262, EC 3.1.2.28). Catalysed by 1,4-dihydroxy-2-naphthoyl-CoA hydrolase: BBI11_02475.
8. 1,4-Dihydroxy-2-naphthoate + all-trans-Polyprenyl diphosphate <=> Demethylmenaquinol. all-trans-Polyprenyl diphosphate + 1,4-Dihydroxy-2-naphthoate <=> Demethylmenaquinol + Diphosphate + CO2 (R10757, EC 2.5.1.74). Catalysed by 1,4-dihydroxy-2-naphthoate polyprenyltransferase: BBI11_06975.
9. Demethylmenaquinol <=> Menaquinol. Demethylmenaquinol + S-Adenosyl-L-methionine <=> Menaquinol + S-Adenosyl-L-homocysteine (R09736, EC 2.1.1.163). Catalysed by demethylmenaquinone methyltransferase / 2-methoxy-6-polyprenyl-1,4-benzoquinol methylase: BBI11_10180.

[C5 isoprenoid biosynthesis, non-mevalonate pathway (module M00096, complete in this genome)]
1. D-Glyceraldehyde 3-phosphate + Pyruvate <=> 1-Deoxy-D-xylulose 5-phosphate. Pyruvate + D-Glyceraldehyde 3-phosphate <=> 1-Deoxy-D-xylulose 5-phosphate + CO2 (R05636, EC 2.2.1.7). Catalysed by 1-deoxy-D-xylulose-5-phosphate synthase: BBI11_08580.
2. 1-Deoxy-D-xylulose 5-phosphate <=> 2-C-Methyl-D-erythritol 4-phosphate. 2-C-Methyl-D-erythritol 4-phosphate + NADP+ <=> 1-Deoxy-D-xylulose 5-phosphate + NADPH + H+ (R05688, EC 1.1.1.267). Catalysed by 1-deoxy-D-xylulose-5-phosphate reductoisomerase: BBI11_10680.
3. 2-C-Methyl-D-erythritol 4-phosphate <=> 4-(Cytidine 5'-diphospho)-2-C-methyl-D-erythritol. 2-C-Methyl-D-erythritol 4-phosphate + CTP <=> 4-(Cytidine 5'-diphospho)-2-C-methyl-D-erythritol + Diphosphate (R05633, EC 2.7.7.60). Catalysed by 2-C-methyl-D-erythritol 4-phosphate cytidylyltransferase: BBI11_01370.
4. 4-(Cytidine 5'-diphospho)-2-C-methyl-D-erythritol <=> 2-Phospho-4-(cytidine 5'-diphospho)-2-C-methyl-D-erythritol. 4-(Cytidine 5'-diphospho)-2-C-methyl-D-erythritol + ATP <=> 2-Phospho-4-(cytidine 5'-diphospho)-2-C-methyl-D-erythritol + ADP (R05634, EC 2.7.1.148). Catalysed by 4-diphosphocytidyl-2-C-methyl-D-erythritol kinase: BBI11_01105.
5. 2-Phospho-4-(cytidine 5'-diphospho)-2-C-methyl-D-erythritol <=> 2-C-Methyl-D-erythritol 2,4-cyclodiphosphate. 2-Phospho-4-(cytidine 5'-diphospho)-2-C-methyl-D-erythritol <=> 2-C-Methyl-D-erythritol 2,4-cyclodiphosphate + CMP (R05637, EC 4.6.1.12). Catalysed by 2-C-methyl-D-erythritol 2,4-cyclodiphosphate synthase: BBI11_01375.
6. 2-C-Methyl-D-erythritol 2,4-cyclodiphosphate <=> 1-Hydroxy-2-methyl-2-butenyl 4-diphosphate. 2-C-Methyl-D-erythritol 2,4-cyclodiphosphate + 2 Reduced ferredoxin <=> 1-Hydroxy-2-methyl-2-butenyl 4-diphosphate + H2O + 2 Oxidized ferredoxin (R08689, EC 1.17.7.1). Catalysed by (E)-4-hydroxy-3-methylbut-2-enyl-diphosphate synthase: BBI11_08375. Alternatively: 1-Hydroxy-2-methyl-2-butenyl 4-diphosphate + H2O + Oxidized flavodoxin <=> 2-C-Methyl-D-erythritol 2,4-cyclodiphosphate + Reduced flavodoxin (R10859, EC 1.17.7.3). Catalysed by (E)-4-hydroxy-3-methylbut-2-enyl-diphosphate synthase: BBI11_08375.
7. 1-Hydroxy-2-methyl-2-butenyl 4-diphosphate <=> Isopentenyl diphosphate. 1-Hydroxy-2-methyl-2-butenyl 4-diphosphate + 2 Reduced ferredoxin + 2 H+ <=> Isopentenyl diphosphate + 2 Oxidized ferredoxin + H2O (R05884, EC 1.17.7.4). Catalysed by 4-hydroxy-3-methylbut-2-en-1-yl diphosphate reductase: BBI11_08340.
8. Isopentenyl diphosphate <=> Dimethylallyl diphosphate (R01123, EC 5.3.3.2). Catalysed by isopentenyl-diphosphate Delta-isomerase: BBI11_10225.

[Shikimate pathway, phosphoenolpyruvate + erythrose-4P => chorismate (module M00022, complete in this genome)]
1. Phosphoenolpyruvate + D-Erythrose 4-phosphate <=> 2-Dehydro-3-deoxy-D-arabino-heptonate 7-phosphate. Phosphoenolpyruvate + D-Erythrose 4-phosphate + H2O <=> 2-Dehydro-3-deoxy-D-arabino-heptonate 7-phosphate + Orthophosphate (R01826, EC 2.5.1.54). Catalysed by 3-deoxy-7-phosphoheptulonate synthase / chorismate mutase: BBI11_07215.
2. 2-Dehydro-3-deoxy-D-arabino-heptonate 7-phosphate <=> 3-Dehydroquinate. 2-Dehydro-3-deoxy-D-arabino-heptonate 7-phosphate <=> 3-Dehydroquinate + Orthophosphate (R03083, EC 4.2.3.4). Catalysed by 3-dehydroquinate synthase: BBI11_10160.
3. 3-Dehydroquinate <=> 3-Dehydroshikimate. 3-Dehydroquinate <=> 3-Dehydroshikimate + H2O (R03084, EC 4.2.1.10). Catalysed by 3-dehydroquinate dehydratase II: BBI11_08525.
4. 3-Dehydroshikimate <=> Shikimate. Shikimate + NADP+ <=> 3-Dehydroshikimate + NADPH + H+ (R02413, EC 1.1.1.25). Catalysed by shikimate dehydrogenase: BBI11_08140.
5. Shikimate <=> Shikimate 3-phosphate. ATP + Shikimate <=> ADP + Shikimate 3-phosphate (R02412, EC 2.7.1.71). Catalysed by shikimate kinase: BBI11_02555, BBI11_08495.
6. Shikimate 3-phosphate <=> 5-O-(1-Carboxyvinyl)-3-phosphoshikimate. Phosphoenolpyruvate + Shikimate 3-phosphate <=> Orthophosphate + 5-O-(1-Carboxyvinyl)-3-phosphoshikimate (R03460, EC 2.5.1.19). Catalysed by 3-phosphoshikimate 1-carboxyvinyltransferase: BBI11_10145.
7. 5-O-(1-Carboxyvinyl)-3-phosphoshikimate <=> Chorismate. 5-O-(1-Carboxyvinyl)-3-phosphoshikimate <=> Chorismate + Orthophosphate (R01714, EC 4.2.3.5). Catalysed by chorismate synthase: BBI11_10165.

[Glyoxylate cycle (module M00012, complete in this genome)]
1. Acetyl-CoA + Oxaloacetate <=> Citrate. Citrate + CoA <=> Acetyl-CoA + H2O + Oxaloacetate (R00351, EC 2.3.3.1). Catalysed by citrate synthase: BBI11_01770, BBI11_07430.
2. Citrate <=> cis-Aconitate. Citrate <=> cis-Aconitate + H2O (R01325, EC 4.2.1.3). Catalysed by aconitate hydratase: BBI11_09320.
3. cis-Aconitate <=> Isocitrate. Isocitrate <=> cis-Aconitate + H2O (R01900, EC 4.2.1.3). Catalysed by aconitate hydratase: BBI11_09320.
4. Isocitrate <=> Glyoxylate. Isocitrate <=> Succinate + Glyoxylate (R00479, EC 4.1.3.1). Catalysed by isocitrate/methylisocitrate lyase: BBI11_12105.
5. Acetyl-CoA + Glyoxylate <=> (S)-Malate. (S)-Malate + CoA <=> Acetyl-CoA + H2O + Glyoxylate (R00472, EC 2.3.3.9). Catalysed by malate synthase: BBI11_12110.
6. (S)-Malate <=> Oxaloacetate. (S)-Malate + NAD+ <=> Oxaloacetate + NADH + H+ (R00342, EC 1.1.1.37). Catalysed by malate dehydrogenase: BBI11_07440.

[Threonine biosynthesis, aspartate => homoserine => threonine (module M00018, complete in this genome)]
1. L-Aspartate <=> 4-Phospho-L-aspartate. ATP + L-Aspartate <=> ADP + 4-Phospho-L-aspartate (R00480, EC 2.7.2.4). Catalysed by aspartate kinase: BBI11_07655, BBI11_12035.
2. 4-Phospho-L-aspartate <=> L-Aspartate 4-semialdehyde. L-Aspartate 4-semialdehyde + Orthophosphate + NADP+ <=> 4-Phospho-L-aspartate + NADPH + H+ (R02291, EC 1.2.1.11). Catalysed by aspartate-semialdehyde dehydrogenase: BBI11_10600.
3. L-Aspartate 4-semialdehyde <=> L-Homoserine. L-Homoserine + NAD+ <=> L-Aspartate 4-semialdehyde + NADH + H+ (R01773, EC 1.1.1.3). Catalysed by homoserine dehydrogenase: BBI11_05400, BBI11_12030. Alternatively: L-Homoserine + NADP+ <=> L-Aspartate 4-semialdehyde + NADPH + H+ (R01775, EC 1.1.1.3). Catalysed by homoserine dehydrogenase: BBI11_05400, BBI11_12030.
4. L-Homoserine <=> O-Phospho-L-homoserine. ATP + L-Homoserine <=> ADP + O-Phospho-L-homoserine (R01771, EC 2.7.1.39). Catalysed by homoserine kinase: BBI11_12020.
5. O-Phospho-L-homoserine <=> L-Threonine. O-Phospho-L-homoserine + H2O <=> L-Threonine + Orthophosphate (R01466, EC 4.2.3.1). Catalysed by threonine synthase: BBI11_12025.

[Pantothenate biosynthesis, valine/L-aspartate => pantothenate (module M00119, complete in this genome)]
1. L-Valine <=> 3-Methyl-2-oxobutanoic acid. Reaction R01214 (BBI11_00385, BBI11_01480), as in step 5 of module M00019.
2. 3-Methyl-2-oxobutanoic acid <=> 2-Dehydropantoate. 5,10-Methylenetetrahydrofolate + 3-Methyl-2-oxobutanoic acid + H2O <=> Tetrahydrofolate + 2-Dehydropantoate (R01226, EC 2.1.2.11). Catalysed by 3-methyl-2-oxobutanoate hydroxymethyltransferase: BBI11_00240.
3. 2-Dehydropantoate <=> (R)-Pantoate. (R)-Pantoate + NADP+ <=> 2-Dehydropantoate + NADPH + H+ (R02472, EC 1.1.1.169). Catalysed by 2-dehydropantoate 2-reductase: BBI11_02720, BBI11_05305, BBI11_11140.
4. New starting compound: L-Aspartate <=> beta-Alanine. L-Aspartate <=> beta-Alanine + CO2 (R00489, EC 4.1.1.11). Catalysed by aspartate 1-decarboxylase: BBI11_10060.
5. (R)-Pantoate + beta-Alanine <=> Pantothenate. ATP + (R)-Pantoate + beta-Alanine <=> AMP + Diphosphate + Pantothenate (R02473, EC 6.3.2.1). Catalysed by pantoate--beta-alanine ligase: BBI11_10065.

[Leucine biosynthesis, 2-oxoisovalerate => 2-oxoisocaproate (module M00432, complete in this genome)]
1. 3-Methyl-2-oxobutanoic acid + Acetyl-CoA <=> alpha-Isopropylmalate. alpha-Isopropylmalate + CoA <=> Acetyl-CoA + 3-Methyl-2-oxobutanoic acid + H2O (R01213, EC 2.3.3.13). Catalysed by 2-isopropylmalate synthase: BBI11_01500.
2. alpha-Isopropylmalate <=> (2R,3S)-3-Isopropylmalate. alpha-Isopropylmalate <=> 2-Isopropylmaleate + H2O (R03968, EC 4.2.1.33). Catalysed by 3-isopropylmalate/(R)-2-methylmalate dehydratase large subunit: BBI11_01510; 3-isopropylmalate/(R)-2-methylmalate dehydratase small subunit: BBI11_01515. Then: (2R,3S)-3-Isopropylmalate <=> 2-Isopropylmaleate + H2O (R04001, EC 4.2.1.33). Catalysed by 3-isopropylmalate/(R)-2-methylmalate dehydratase large subunit: BBI11_01510; 3-isopropylmalate/(R)-2-methylmalate dehydratase small subunit: BBI11_01515.
3. (2R,3S)-3-Isopropylmalate => 4-Methyl-2-oxopentanoate. (2R,3S)-3-Isopropylmalate + NAD+ <=> (2S)-2-Isopropyl-3-oxosuccinate + NADH + H+ (R04426, EC 1.1.1.85). Catalysed by 3-isopropylmalate dehydrogenase: BBI11_01505. Then: 4-Methyl-2-oxopentanoate + CO2 <=> (2S)-2-Isopropyl-3-oxosuccinate (R01652). Non-enzymatic.

[C10-C20 isoprenoid biosynthesis, bacteria (module M00364, complete in this genome)]
1. Dimethylallyl diphosphate + Isopentenyl diphosphate <=> Geranyl diphosphate. Dimethylallyl diphosphate + Isopentenyl diphosphate <=> Diphosphate + Geranyl diphosphate (R01658, EC 2.5.1.1). Catalysed by geranylgeranyl diphosphate synthase, type II: BBI11_08575.
2. Geranyl diphosphate + Isopentenyl diphosphate <=> trans,trans-Farnesyl diphosphate. Geranyl diphosphate + Isopentenyl diphosphate <=> Diphosphate + trans,trans-Farnesyl diphosphate (R02003, EC 2.5.1.10). Catalysed by geranylgeranyl diphosphate synthase, type II: BBI11_08575.
3. trans,trans-Farnesyl diphosphate + Isopentenyl diphosphate <=> Geranylgeranyl diphosphate. trans,trans-Farnesyl diphosphate + Isopentenyl diphosphate <=> Diphosphate + Geranylgeranyl diphosphate (R02061, EC 2.5.1.29). Catalysed by geranylgeranyl diphosphate synthase, type II: BBI11_08575.

[Cysteine biosynthesis, serine => cysteine (module M00021, complete in this genome)]
1. L-Serine <=> O-Acetyl-L-serine. L-Serine + Acetyl-CoA <=> O-Acetyl-L-serine + CoA (R00586, EC 2.3.1.30). Catalysed by serine O-acetyltransferase: BBI11_01385.
2. O-Acetyl-L-serine + Hydrogen sulfide <=> L-Cysteine. O-Acetyl-L-serine + Hydrogen sulfide <=> L-Cysteine + Acetate (R00897, EC 2.5.1.47). Catalysed by cysteine synthase: BBI11_01225, BBI11_05245.

[Heme biosynthesis, plants and bacteria, glutamate => heme (module M00121, partly present)]
1. L-Glutamate <=> L-Glutamyl-tRNA(Glu). Reaction R05578.
2. L-Glutamyl-tRNA(Glu) <=> (S)-4-Amino-5-oxopentanoate. L-Glutamyl-tRNA(Glu) + NADPH + H+ <=> (S)-4-Amino-5-oxopentanoate + tRNA(Glu) + NADP+ (R04109, EC 1.2.1.70). Catalysed by glutamyl-tRNA reductase: BBI11_07740.
3. (S)-4-Amino-5-oxopentanoate <=> 5-Aminolevulinate. 5-Aminolevulinate <=> (S)-4-Amino-5-oxopentanoate (R02272, EC 5.4.3.8). Catalysed by glutamate-1-semialdehyde 2,1-aminomutase: BBI11_05845, BBI11_07765.
4. 5-Aminolevulinate <=> Porphobilinogen. 2 5-Aminolevulinate <=> Porphobilinogen + 2 H2O (R00036, EC 4.2.1.24). Catalysed by porphobilinogen synthase: BBI11_07760.
5. Porphobilinogen <=> Hydroxymethylbilane. 4 Porphobilinogen + H2O <=> Hydroxymethylbilane + 4 Ammonia (R00084, EC 2.5.1.61). Catalysed by hydroxymethylbilane synthase: BBI11_07750.
6. Hydroxymethylbilane <=> Uroporphyrinogen III. Hydroxymethylbilane <=> Uroporphyrinogen III + H2O (R03165, EC 4.2.1.75). Catalysed by uroporphyrinogen-III synthase: BBI11_07755.
7. Uroporphyrinogen III <=> Coproporphyrinogen III. Uroporphyrinogen III <=> Coproporphyrinogen III + 4 CO2 (R03197, EC 4.1.1.37). Catalysed by uroporphyrinogen decarboxylase: BBI11_06240.
8. Coproporphyrinogen III <=> Protoporphyrinogen IX. Coproporphyrinogen III + 2 S-Adenosyl-L-methionine <=> Protoporphyrinogen IX + 2 CO2 + 2 L-Methionine + 2 5'-Deoxyadenosine (R06895, EC 1.3.98.3). Catalysed by oxygen-independent coproporphyrinogen III oxidase: BBI11_08200.
9. Protoporphyrinogen IX <=> Protoporphyrin. Protoporphyrinogen IX + 3 Oxygen <=> Protoporphyrin + 3 Hydrogen peroxide (R03222, EC 1.3.3.4). Catalysed by protoporphyrinogen/coproporphyrinogen III oxidase: BBI11_02460.
10. Protoporphyrin <=> Heme. Protoporphyrin + Fe2+ <=> Heme + 2 H+ (R00310, EC 4.98.1.1). Catalysed by protoporphyrin/coproporphyrin ferrochelatase: BBI11_06245.

[Lysine biosynthesis, DAP aminotransferase pathway, aspartate => lysine (module M00527, partly present)]
1. L-Aspartate <=> 4-Phospho-L-aspartate. Reaction R00480 (BBI11_07655, BBI11_12035), as in step 1 of module M00018.
2. 4-Phospho-L-aspartate <=> L-Aspartate 4-semialdehyde. Reaction R02291 (BBI11_10600), as in step 2 of module M00018.
3. L-Aspartate 4-semialdehyde <=> (2S,4S)-4-Hydroxy-2,3,4,5-tetrahydrodipicolinate. L-Aspartate 4-semialdehyde + Pyruvate <=> (2S,4S)-4-Hydroxy-2,3,4,5-tetrahydrodipicolinate + H2O (R10147, EC 4.3.3.7). Catalysed by 4-hydroxy-tetrahydrodipicolinate synthase: BBI11_15325.
4. (2S,4S)-4-Hydroxy-2,3,4,5-tetrahydrodipicolinate <=> 2,3,4,5-Tetrahydrodipicolinate. 2,3,4,5-Tetrahydrodipicolinate + NAD+ + H2O <=> (2S,4S)-4-Hydroxy-2,3,4,5-tetrahydrodipicolinate + NADH + H+ (R04198, EC 1.17.1.8). Catalysed by 4-hydroxy-tetrahydrodipicolinate reductase: BBI11_10090. Alternatively: 2,3,4,5-Tetrahydrodipicolinate + NADP+ + H2O <=> (2S,4S)-4-Hydroxy-2,3,4,5-tetrahydrodipicolinate + NADPH + H+ (R04199, EC 1.17.1.8). Catalysed by 4-hydroxy-tetrahydrodipicolinate reductase: BBI11_10090.
5. 2,3,4,5-Tetrahydrodipicolinate <=> LL-2,6-Diaminoheptanedioate. Reaction R07613.
6. LL-2,6-Diaminoheptanedioate <=> meso-2,6-Diaminoheptanedioate (R02735, EC 5.1.1.7). Catalysed by diaminopimelate epimerase: BBI11_09695.
7. meso-2,6-Diaminoheptanedioate <=> L-Lysine. meso-2,6-Diaminoheptanedioate <=> L-Lysine + CO2 (R00451, EC 4.1.1.20). Catalysed by diaminopimelate decarboxylase: BBI11_10355.

[Tryptophan biosynthesis, chorismate => tryptophan (module M00023, partly present)]
1. Chorismate <=> Anthranilate. Chorismate + Ammonia <=> Anthranilate + Pyruvate + H2O (R00985, EC 4.1.3.27). Catalysed by anthranilate synthase component I: BBI11_02375; anthranilate synthase component II: BBI11_02380. Alternatively: Chorismate + L-Glutamine <=> Anthranilate + Pyruvate + L-Glutamate (R00986, EC 4.1.3.27). Catalysed by anthranilate synthase component I: BBI11_02375; anthranilate synthase component II: BBI11_02380.
2. Anthranilate <=> N-(5-Phospho-D-ribosyl)anthranilate. N-(5-Phospho-D-ribosyl)anthranilate + Diphosphate <=> Anthranilate + 5-Phospho-alpha-D-ribose 1-diphosphate (R01073, EC 2.4.2.18). Catalysed by anthranilate phosphoribosyltransferase: BBI11_03300.
3. N-(5-Phospho-D-ribosyl)anthranilate <=> 1-(2-Carboxyphenylamino)-1-deoxy-D-ribulose 5-phosphate. Reaction R03509.
4. 1-(2-Carboxyphenylamino)-1-deoxy-D-ribulose 5-phosphate <=> Indoleglycerol phosphate. 1-(2-Carboxyphenylamino)-1-deoxy-D-ribulose 5-phosphate <=> Indoleglycerol phosphate + CO2 + H2O (R03508, EC 4.1.1.48). Catalysed by indole-3-glycerol phosphate synthase: BBI11_03305.
5. Indoleglycerol phosphate <=> L-Tryptophan. L-Serine + Indoleglycerol phosphate <=> L-Tryptophan + D-Glyceraldehyde 3-phosphate + H2O (R02722, EC 4.2.1.20). Catalysed by tryptophan synthase alpha chain: BBI11_03315; tryptophan synthase beta chain: BBI11_03310.

[Ornithine-ammonia cycle (module M00978, partly present)]
1. Ammonia <=> L-Glutamine. ATP + L-Glutamate + Ammonia <=> ADP + Orthophosphate + L-Glutamine (R00253, EC 6.3.1.2). Catalysed by glutamine synthetase: BBI11_10460.
2. L-Glutamine <=> Carbamoyl phosphate. 2 ATP + L-Glutamine + HCO3- + H2O <=> 2 ADP + Orthophosphate + L-Glutamate + Carbamoyl phosphate (R00575, EC 6.3.5.5). Catalysed by carbamoyl-phosphate synthase large subunit: BBI11_01170, BBI11_11000; carbamoyl-phosphate synthase small subunit: BBI11_01175, BBI11_11005.
3. Carbamoyl phosphate <=> L-Citrulline. Carbamoyl phosphate + L-Ornithine <=> Orthophosphate + L-Citrulline (R01398, EC 2.1.3.3). Catalysed by ornithine carbamoyltransferase: BBI11_01165.
4. L-Citrulline <=> N-(L-Arginino)succinate. ATP + L-Citrulline + L-Aspartate <=> AMP + Diphosphate + N-(L-Arginino)succinate (R01954, EC 6.3.4.5). Catalysed by argininosuccinate synthase: BBI11_09245.
5. N-(L-Arginino)succinate <=> L-Arginine. N-(L-Arginino)succinate <=> Fumarate + L-Arginine (R01086, EC 4.3.2.1). Catalysed by argininosuccinate lyase: BBI11_09250.
6. L-Arginine <=> CO2 + Ammonia. Reaction R13308.

[Phenylalanine biosynthesis, chorismate => phenylpyruvate => phenylalanine (module M00024, partly present)]
1. Chorismate <=> Prephenate (R01715, EC 5.4.99.5). Catalysed by chorismate mutase: BBI11_10155; chorismate mutase: BBI11_07930; 3-deoxy-7-phosphoheptulonate synthase / chorismate mutase: BBI11_07215.
2. Prephenate <=> Phenylpyruvate. Prephenate <=> Phenylpyruvate + H2O + CO2 (R01373, EC 4.2.1.51). Catalysed by prephenate dehydratase: BBI11_07935.
3. Phenylpyruvate <=> L-Phenylalanine. L-Phenylalanine + 2-Oxoglutarate <=> Phenylpyruvate + L-Glutamate (R00694, EC 2.6.1.1, 2.6.1.9). Catalysed by aspartate aminotransferase: BBI11_10040; histidinol-phosphate aminotransferase: BBI11_02410.

[Trehalose biosynthesis, D-glucose-1P => trehalose (module M00565, partly present)]
1. D-Glucose 1-phosphate <=> ADP-glucose. ATP + D-Glucose 1-phosphate <=> Diphosphate + ADP-glucose (R00948, EC 2.7.7.27). Catalysed by glucose-1-phosphate adenylyltransferase: BBI11_02580, BBI11_02585.
2. ADP-glucose <=> Amylose. ADP-glucose + Amylose <=> ADP + Amylose (R02421, EC 2.4.1.21). Catalysed by starch synthase: BBI11_02590.
3. Amylose <=> Starch (R02110, EC 2.4.1.18). Catalysed by 1,4-alpha-glucan branching enzyme: BBI11_02575.
4. Starch <=> Maltodextrin. Reaction R11261.
5. Maltodextrin <=> 1-alpha-D-[(1->4)-alpha-D-Glucosyl](n-1)-alpha-D-glucopyranoside. Reaction R01824.
6. 1-alpha-D-[(1->4)-alpha-D-Glucosyl](n-1)-alpha-D-glucopyranoside <=> alpha,alpha-Trehalose. Reaction R11256.

[Further reactions]
  trans,trans-Farnesyl diphosphate <=> Presqualene diphosphate. 2 trans,trans-Farnesyl diphosphate <=> Diphosphate + Presqualene diphosphate (R00702, EC 2.5.1.21, 2.5.1.96). Catalysed by farnesyl-diphosphate farnesyltransferase: BBI11_03500; 4,4'-diapophytoene synthase: BBI11_15120.
  Presqualene diphosphate <=> Squalene. Presqualene diphosphate + NADPH + H+ <=> Diphosphate + Squalene + NADP+ (R02872, EC 2.5.1.21). Catalysed by farnesyl-diphosphate farnesyltransferase: BBI11_03500.
  3-Oxo-OPC8-CoA <=> OPC6-CoA. OPC6-CoA + Acetyl-CoA <=> CoA + 3-Oxo-OPC8-CoA (R07891, EC 2.3.1.16). Catalysed by acetyl-CoA acyltransferase: BBI11_03285, BBI11_06560.
  3-Oxo-OPC6-CoA <=> OPC4-CoA. OPC4-CoA + Acetyl-CoA <=> CoA + 3-Oxo-OPC6-CoA (R07895, EC 2.3.1.16). Catalysed by acetyl-CoA acyltransferase: BBI11_03285, BBI11_06560.
  3-Oxo-OPC4-CoA <=> (+)-7-Isojasmonic acid CoA. (+)-7-Isojasmonic acid CoA + Acetyl-CoA <=> CoA + 3-Oxo-OPC4-CoA (R07899, EC 2.3.1.16). Catalysed by acetyl-CoA acyltransferase: BBI11_03285, BBI11_06560.
  15-cis-Phytoene <=> all-trans-Phytofluene. 15-cis-Phytoene + Acceptor <=> all-trans-Phytofluene + Reduced acceptor (R09692, EC 1.3.99.28, 1.3.99.29, 1.3.99.31). Catalysed by phytoene desaturase: BBI11_15125.
  all-trans-Phytofluene <=> all-trans-zeta-Carotene. all-trans-Phytofluene + Acceptor <=> all-trans-zeta-Carotene + Reduced acceptor (R04787, EC 1.3.99.28, 1.3.99.29, 1.3.99.31). Catalysed by phytoene desaturase: BBI11_15125.
  all-trans-zeta-Carotene <=> all-trans-Neurosporene. all-trans-zeta-Carotene + Reduced acceptor + Oxygen <=> all-trans-Neurosporene + 2 H2O + Acceptor (R04798, EC 1.3.99.26, 1.3.99.28, 1.3.99.31). Catalysed by phytoene desaturase: BBI11_15125.
  all-trans-Neurosporene <=> Lycopene. all-trans-Neurosporene + Reduced acceptor + Oxygen <=> Lycopene + Acceptor + 2 H2O (R04800, EC 1.3.99.26, 1.3.99.31). Catalysed by phytoene desaturase: BBI11_15125.
  Acetyl-CoA <=> Acetoacetyl-CoA. 2 Acetyl-CoA <=> CoA + Acetoacetyl-CoA (R00238, EC 2.3.1.16, 2.3.1.9). Catalysed by acetyl-CoA C-acetyltransferase: BBI11_13960; acetyl-CoA acyltransferase: BBI11_03285, BBI11_06560.
  2-Phosphoglycolate <=> Glycolate. 2-Phosphoglycolate + H2O <=> Glycolate + Orthophosphate (R01334, EC 3.1.3.18). Catalysed by phosphoglycolate phosphatase: BBI11_12965, BBI11_15425.
  Hydrogen peroxide <=> Oxygen. 2 Hydrogen peroxide <=> Oxygen + 2 H2O (R00009, EC 1.11.1.6). Catalysed by catalase: BBI11_02685, BBI11_14550.
  Glycine <=> L-Serine. 5,10-Methylenetetrahydrofolate + Glycine + H2O <=> Tetrahydrofolate + L-Serine (R00945, EC 2.1.2.1). Catalysed by glycine hydroxymethyltransferase: BBI11_13850.
  Hydroxypyruvate <=> D-Glycerate. D-Glycerate + NAD+ <=> Hydroxypyruvate + NADH + H+ (R01388, EC 1.1.1.26). Catalysed by glyoxylate reductase: BBI11_14395.
  Glycine <=> Ammonia. Glycine + Tetrahydrofolate + NAD+ <=> 5,10-Methylenetetrahydrofolate + Ammonia + CO2 + NADH + H+ (R01221, EC 1.4.1.27). Catalysed by glycine cleavage system P protein (glycine dehydrogenase) subunit 1: BBI11_08505; glycine cleavage system P protein (glycine dehydrogenase) subunit 2: BBI11_08510; dihydrolipoyl dehydrogenase: BBI11_08635, BBI11_08790, BBI11_11345; glycine cleavage system T protein (aminomethyltransferase): BBI11_08500; glycine cleavage system H protein: BBI11_06575.
  2-Methoxy-6-all-trans-polyprenyl-1,4-benzoquinol <=> 5-Methoxy-2-methyl-3-(all-trans-polyprenyl)benzene-1,4-diol. S-Adenosyl-L-methionine + 2-Methoxy-6-all-trans-polyprenyl-1,4-benzoquinol <=> S-Adenosyl-L-homocysteine + 5-Methoxy-2-methyl-3-(all-trans-polyprenyl)benzene-1,4-diol (R09737, EC 2.1.1.201). Catalysed by demethylmenaquinone methyltransferase / 2-methoxy-6-polyprenyl-1,4-benzoquinol methylase: BBI11_10180.
  L-Galactose <=> L-Galactono-1,4-lactone. L-Galactose + NAD+ <=> L-Galactono-1,4-lactone + NADH + H+ (R07675, EC 1.1.1.122). Catalysed by D-threo-aldose 1-dehydrogenase: BBI11_04655.
  Indoleglycerol phosphate <=> Indole. Indoleglycerol phosphate <=> Indole + D-Glyceraldehyde 3-phosphate (R02340, EC 4.2.1.20). Catalysed by tryptophan synthase alpha chain: BBI11_03315; tryptophan synthase beta chain: BBI11_03310.
  L-Methionine <=> S-Adenosyl-L-methionine. Orthophosphate + Diphosphate + S-Adenosyl-L-methionine <=> ATP + L-Methionine + H2O (R00177, EC 2.5.1.6). Catalysed by S-adenosylmethionine synthetase: BBI11_07040.
  dTDP-glucose <=> dTDP-4-oxo-6-deoxy-D-glucose. dTDP-glucose <=> dTDP-4-oxo-6-deoxy-D-glucose + H2O (R06513, EC 4.2.1.46). Catalysed by dTDP-glucose 4,6-dehydratase: BBI11_13160.
  Fe-coproporphyrin III <=> Heme. Fe-coproporphyrin III + 2 Hydrogen peroxide <=> Heme + 2 CO2 + 4 H2O (R11522, EC 1.3.98.5). Catalysed by hydrogen peroxide-dependent heme synthase: BBI11_14085.
  L-Arogenate <=> L-Phenylalanine. L-Arogenate <=> L-Phenylalanine + H2O + CO2 (R00691, EC 4.2.1.51). Catalysed by prephenate dehydratase: BBI11_07935.
  Presqualene diphosphate <=> 4,4'-Diapophytoene. Presqualene diphosphate <=> 4,4'-Diapophytoene + Diphosphate (R09793, EC 2.5.1.96). Catalysed by 4,4'-diapophytoene synthase: BBI11_15120.
  4,4'-Diapophytoene <=> 4,4'-Diaponeurosporene. 4,4'-Diapophytoene + 3 FAD <=> 4,4'-Diaponeurosporene + 3 FADH2 (R07653, EC 1.3.8.2). Catalysed by 4,4'-diapophytoene desaturase: BBI11_15130.
  trans,trans-Farnesyl diphosphate <=> di-trans,poly-cis-Undecaprenyl diphosphate. trans,trans-Farnesyl diphosphate + 8 Isopentenyl diphosphate <=> di-trans,poly-cis-Undecaprenyl diphosphate + 8 Diphosphate (R06447, EC 2.5.1.31). Catalysed by undecaprenyl diphosphate synthase: BBI11_10690.
  trans,trans-Farnesyl diphosphate <=> all-trans-Heptaprenyl diphosphate. trans,trans-Farnesyl diphosphate + 4 Isopentenyl diphosphate <=> all-trans-Heptaprenyl diphosphate + 4 Diphosphate (R09247, EC 2.5.1.30). Catalysed by heptaprenyl diphosphate synthase component 1: BBI11_10185; heptaprenyl diphosphate synthase component 2: BBI11_10175.
  Acyl-carrier protein + Malonyl-CoA <=> Malonyl-[acyl-carrier protein]. Malonyl-CoA + Acyl-carrier protein <=> CoA + Malonyl-[acyl-carrier protein] (R01626, EC 2.3.1.39). Catalysed by [acyl-carrier-protein] S-malonyltransferase: BBI11_10845.
  Acetyl-CoA <=> Malonyl-CoA. ATP + Acetyl-CoA + HCO3- <=> ADP + Orthophosphate + Malonyl-CoA (R00742, EC 6.4.1.2). Catalysed by acetyl-CoA carboxylase, biotin carboxylase subunit: BBI11_08545, BBI11_11155; acetyl-CoA carboxylase carboxyl transferase subunit alpha: BBI11_07410; acetyl-CoA carboxylase carboxyl transferase subunit beta: BBI11_07405; acetyl-CoA carboxylase biotin carboxyl carrier protein: BBI11_08540, BBI11_11150.
  Acetaldehyde <=> Acetate. Acetaldehyde + NAD+ + H2O <=> Acetate + NADH + H+ (R00710, EC 1.2.1.3). Catalysed by aldehyde dehydrogenase (NAD+): BBI11_11535.
  Acetate <=> Acetyl-CoA. ATP + Acetate + CoA <=> AMP + Diphosphate + Acetyl-CoA (R00235, EC 6.2.1.1). Catalysed by acetyl-CoA synthetase: BBI11_07240, BBI11_07300, BBI11_14405.
